Path2Models BMID000000140629: Steroid biosynthesis
Organism: Nitrosomonas sp. (strain Is79A3)
3 reactions and 2 genes.
The model assigns no subsystems; reactions are grouped by the KEGG pathway of their KEGG reaction, so a group may be only a fragment of its pathway. Arrows are two-way because the pipeline did not curate directions.

1. farnesyl-diphosphate:farnesyl-diphosphate farnesyltransferase, EC 2.5.1.-, 2.5.1.103, 2.5.1.21, 2.5.1.96
   2 Farnesyl diphosphate <=> diphosphate(3-) + presqualene diphosphate  (intracellular)
   Genes: Nit79A3_1556 or MetaCyc_GH7H_1578_MONOMER

2. presqualene-diphosphate diphosphate-lyase (reducing, squalene-forming), EC 1.3.1.-, 1.3.1.96, 2.5.1.21
   H(+) + presqualene diphosphate + NADPH <=> diphosphate(3-) + squalene + NADP(+)  (intracellular)
   Genes: Nit79A3_1556 or MetaCyc_GH7H_1578_MONOMER

3. squalene,NADPH:oxygen oxidoreductase (2,3-epoxidizing), EC 1.14.13.132, 1.14.99.7
   H(+) + squalene + dioxygen + NADPH <=> (S)-2,3-epoxysqualene + H2O + NADP(+)  (intracellular)

Genes: Nit79A3_1556, MetaCyc_GH7H_1578_MONOMER